Pathway: Monobactam biosynthesis - Francisella tularensis subsp. tularensis WY96-3418
KEGG pathway ftw00261
Organism: Francisella tularensis subsp. tularensis WY96-3418 (Prokaryotes > Bacteria > other Gammaproteobacteria > Francisella)
Genes are placed on KEGG's reference pathway by orthology. The organism may not use every step.
Class: Metabolism > Biosynthesis of other secondary metabolites

Reactions
- L-Aspartate => 4-Phospho-L-aspartate. ATP + L-Aspartate <=> ADP + 4-Phospho-L-aspartate (R00480, EC 2.7.2.4). Catalysed by bifunctional aspartokinase / homoserine dehydrogenase 1: FTW_1648.
- Sulfate => Adenylyl sulfate. ATP + Sulfate <=> Diphosphate + Adenylyl sulfate (R00529, EC 2.7.7.4). Catalysed by sulfate adenylyltransferase subunit 1: cysN (FTW_0959).

Other genes on the map
- asd (FTW_1649): aspartate-semialdehyde dehydrogenase [K00133; EC 1.2.1.11]
